A KEGG organism pathway
Organism: Francisella tularensis subsp. tularensis WY96-3418 (Prokaryotes > Bacteria > other Gammaproteobacteria > Francisella)
Projected from a reference pathway through KEGG orthologs, so not all of it need apply to this organism.

Reactions:
  L-Glutamate => 4-Aminobutanoate. L-Glutamate <=> 4-Aminobutanoate + CO2 (R00261, EC 4.1.1.15). Catalysed by glutamate decarboxylase: FTW_0076.
  Succinate <=> Fumarate. Quinone + Succinate <=> Hydroquinone + Fumarate (R02164, EC 1.3.5.1). Catalysed by succinate dehydrogenase flavoprotein subunit: sdhA (FTW_0150); succinate dehydrogenase iron-sulfur subunit: sdhB (FTW_0151); succinate dehydrogenase cytochrome b subunit: sdhC (FTW_0148); succinate dehydrogenase membrane anchor subunit: sdhD (FTW_0149).
  Pyruvate => (S)-2-Acetolactate. (S)-2-Acetolactate + CO2 <=> 2 Pyruvate (R00226, EC 2.2.1.6). Catalysed by acetolactate synthase I/III small subunit: FTW_1087.
  (S)-3-Hydroxybutanoyl-CoA <=> Acetoacetyl-CoA. (S)-3-Hydroxybutanoyl-CoA + NAD+ <=> Acetoacetyl-CoA + NADH + H+ (R01975, EC 1.1.1.35). Catalysed by 3-hydroxyacyl-CoA dehydrogenase: FTW_0401.

Name of this pathway: Butanoate metabolism - Francisella tularensis subsp. tularensis WY96-3418
KEGG pathway ftw00650
Class: Metabolism > Carbohydrate metabolism
